One subsystem of SRR9221950.asm1 (Gibbons-Lab/2021_microbiome_course_data), a genome-scale metabolic model of an organism or community that the file does not name: 11 reactions and 10 genes.
The model file names no subsystems; reactions are grouped by the subsystem or pathway that their identifiers have in BiGG, VMH, KEGG or MetaCyc, so a group may be only a fragment of its pathway.

- Acetaldehyde + Acetyl-CoA + H+ + NADH <=> S-acetoin + CoA + NAD+ in the cytosol. AAAN, no gene assigned.
- Butanol + NADP+ => Butanal + H+ + NADPH in the cytosol. Alcohol dehydrogenase (butanol) NADP depnedent (EC 1.1.1.-, 1.1.1.1, 1.1.1.188, 1.1.1.2, 1.1.1.21), encoded by k79_54_74. KEGG R03545; MetaNetX MNXR95729.
- Butanal + H+ + NADH <=> 1-Butanol + NAD+ in the cytosol. Butanol synthase (EC 1.1.1.-), encoded by k79_117_38 or k79_128_26 or k79_136_78 or k79_54_74 or k79_5_6 or k79_82_7. Rhea 33199, 33200; KEGG R03544; MetaNetX MNXR95728.
- Butanal + H+ + NADPH => 1-Butanol + NADP+ in the cytosol. Butanol synthase (NADPH) (EC 1.1.1.-, 1.1.1.1, 1.1.1.188, 1.1.1.2, 1.1.1.21), encoded by k79_136_78 or k79_88_16. KEGG R03545; MetaNetX MNXR95729.
- Butanoyl-CoA + H+ + NADPH => Butanal + CoA + NADP+ in the cytosol. BNOCA, encoded by k79_136_78.
- Butanoyl-CoA + H+ + NADH => Butanal + CoA + NAD+ in the cytosol. Butyryl-coA reductase (NADH) (EC 1.2.1.10, 1.2.1.57, 1.2.1.87), encoded by k79_136_78. Rhea 22968, 22969; KEGG R01172; MetaNetX MNXR96320.
- CO2 + H2O <=> H+ + Bicarbonate in the cytosol. HCO3 equilibration reaction (EC 4.2.1.1), encoded by k79_46_33 (can also be spontaneous). Rhea 10748, 10749; KEGG R00132, R10092; MetaNetX MNXR100482.
- Butanoyl-CoA + Phosphate <=> Butanoyl phosphate + CoA in the cytosol. Phosphate butyryltransferase (EC 2.3.1.19), encoded by k79_46_59. Rhea 20892, 20893; KEGG R01174; MetaNetX MNXR102390.
- Diacetyl + NADH + H+ => R Acetoin + NAD+ in the cytosol. ACTD_1, encoded by k79_143_123.
- R Acetoin + NADP+ => Diacetyl + H+ + NADPH in the cytosol. Acetoin dehydrogenase, no gene assigned. KEGG R02856; MetaNetX MNXR95421.
- Diacetyl + NADH + H+ => S-acetoin + NAD+ in the cytosol. SAOR, encoded by k79_143_123.

Subsystem: Butanoate metabolism